Path2Models BMID000000140466: Steroid biosynthesis
Organism: Macaca mulatta
33 reactions and 19 genes.
The model assigns no subsystems; reactions are grouped by the KEGG pathway of their KEGG reaction, so a group may be only a fragment of its pathway. Arrows are two-way because the pipeline did not curate directions.

- 2 H(+) + 5-dehydroavenasterol <-> avenasterol in the intracellular. R07486 (EC 1.14.21.6, 1.3.3.-), encoded by SC5D. KEGG R07486.
- 5alpha-cholesta-7,24-dien-3beta-ol <-> zymosterol in the intracellular. delta8,24-Cholestadien-3beta-ol delta7-delta8-isomerase (EC 1.1.1.53, 5.3.3.1, 5.3.3.5), encoded by EBP. KEGG R04804.
- H(+) + zymosterol + NADPH <-> 5alpha-cholest-8-en-3beta-ol + NADP(+) in the intracellular. R07498 (EC 1.3.1.72), encoded by DHCR24. KEGG R07498.
- 2 H2O + NADP(+) + cholesta-5,7-dien-3beta-ol <-> H(+) + dioxygen + NADPH + 5alpha-cholest-7-en-3beta-ol in the intracellular. 5alpha-cholest-7-en-3beta-ol, NADPH:oxygen 5-oxidoreductase (EC 1.14.21.6, 1.3.3.2), encoded by SC5D. KEGG R07215.
- 2 H2O + cholesta-5,7-dien-3beta-ol + NAD(+) <-> H(+) + NADH(2-) + dioxygen + 5alpha-cholest-7-en-3beta-ol in the intracellular. 5alpha-cholest-7-en-3beta-ol, NADH:oxygen 5-oxidoreductase (EC 1.14.21.6), encoded by SC5D. KEGG R03310.
- 5alpha-cholest-8-en-3beta-ol <-> 5alpha-cholest-7-en-3beta-ol in the intracellular. 5alpha-Cholest-7-en-3beta-ol delta7-delta8-isomerase (EC 5.3.3.5), encoded by EBP. KEGG R03353.
- H(+) + NADPH + 5alpha-cholesta-7,24-dien-3beta-ol <-> NADP(+) + 5alpha-cholest-7-en-3beta-ol in the intracellular. lanosterol D24-reductase (EC 1.3.1.72), encoded by DHCR24. KEGG R05703.
- H(+) + ergosta-5,7,24(28)-trien-3beta-ol + NADPH <-> NADP(+) + episterol in the intracellular. 5alpha-cholest-7-en-3beta-ol, NAD(P)H:oxygen 5-oxidoreductase (EC 1.14.21.6), encoded by SC5D. KEGG R07505.
- episterol <-> ergosta-5,7,24(28)-trien-3beta-ol in the intracellular. R07491 (EC 1.14.21.6), encoded by SC5D. KEGG R07491.
- H(+) + 24-methylenecholesterol + NADPH <-> campesterol + NADP(+) in the intracellular. R07493 (EC 1.3.1.72), encoded by DHCR24. KEGG R07493.
- H(+) + NADPH + desmosterol <-> cholesterol + NADP(+) in the intracellular. cholesterol:NADP+ Delta24-oxidoreductase (EC 1.3.1.72), encoded by DHCR24. KEGG R01457.
- H2O + cholesterol ester <-> cholesterol + fatty acid anion in the intracellular. cholesterol ester acylhydrolase (EC 3.1.1.13), encoded by LIPA or CEL. KEGG R01462.
- cholesterol + acyl-CoA <-> CoA + cholesterol ester in the intracellular. Acyl-CoA:cholesterol O-acyltransferase (EC 2.3.1.26), encoded by SOAT2 or SOAT1. KEGG R01461.
- H(+) + NADPH + 7-dehydrodesmosterol <-> NADP(+) + cholesta-5,7-dien-3beta-ol in the intracellular. R07507 (EC 1.3.1.72), encoded by DHCR24. KEGG R07507.
- H(+) + NADPH + 14-demethyllanosterol <-> NADP(+) + 4,4-dimethyl-5α-cholesta-8-en-3-β-ol in the intracellular. R07499 (EC 1.3.1.72), encoded by DHCR24. KEGG R07499.
- H(+) + isofucosterol + NADPH <-> sitosterol + NADP(+) in the intracellular. R07488 (EC 1.3.1.70, 1.3.1.72), encoded by DHCR24. KEGG R07488.
- 4 H2O + formate + 3 NADP(+) + 4α-methyl-5α-ergosta-8,14,24(28)-trien-3β-ol <-> 2 H(+) + obtusifoliol + 3 dioxygen + 3 NADPH in the intracellular. sterol,NADPH:oxygen oxidoreductase (14-methyl cleaving) (EC 1.14.13.70), encoded by CYP51A1. KEGG R05731.
- 4 H2O + 4α-carboxy-4β-methyl-5α-cholesta-8,24-dien-3β-ol + 3 NADP(+) <-> 2 H(+) + 3 dioxygen + 3 NADPH + 14-demethyllanosterol in the intracellular. R07509 (EC 1.14.13.72), encoded by MSMO1 or FAXDC2. KEGG R07509.
- H(+) + 4,4-dimethyl-5alpha-cholesta-8,14,24-trien-3beta-ol + NADPH <-> NADP(+) + 14-demethyllanosterol in the intracellular. 4,4-dimethyl-5a-cholesta-8,24-dien-3b-ol:NADP+ D14-oxidoreductase (EC 1.3.1.70), encoded by TM7SF2. KEGG R05639.
- H(+) + NADPH + 4α-methyl-5α-ergosta-8,14,24(28)-trien-3β-ol <-> NADP(+) + 4α-methyl-5α-ergosta-8,24-dien-3β-ol in the intracellular. R07483 (EC 1.3.1.70), encoded by TM7SF2. KEGG R07483.
- 24-methylidenelophenol <-> 4α-methyl-5α-ergosta-8,24-dien-3β-ol in the intracellular. R07484 (EC 5.3.3.5), encoded by EBP. KEGG R07484.
- CO(2) + 3-dehydro-4-methylzymosterol + NADPH <-> 4α-carboxy-4β-methyl-5α-cholesta-8,24-dien-3β-ol + NADP(+) in the intracellular. R07494 (EC 1.1.1.170), encoded by NSDHL. KEGG R07494.
- H(+) + lanosterol + NADPH <-> 24,25-dihydrolanosterol + NADP(+) in the intracellular. lanosterol delta24-reductase (EC 1.3.1.72), encoded by DHCR24. KEGG R03689.
- 2 H(+) + 3 dioxygen + lanosterol + 3 NADPH <-> 4,4-dimethyl-5alpha-cholesta-8,14,24-trien-3beta-ol + 4 H2O + formate + 3 NADP(+) in the intracellular. Lanosterol,NADPH:oxygen oxidoreductase (14-methyl cleaving) (EC 1.14.13.70), encoded by CYP51A1. KEGG R05640.
- H(+) + 3-dehydro-4-methylzymosterol + NADPH <-> 4alpha-methylzymosterol + NADP(+) in the intracellular. 4alpha-methylzymosterol:NADP+ 3-oxidoreductase (EC 1.1.1.270), encoded by HSD17B7. KEGG R07495.
- H2O + NADP(+) + calcidiol <-> H(+) + calciol + dioxygen + NADPH in the intracellular. R03611 (EC 1.14.13.13, 1.14.13.159), encoded by CYP2R1. KEGG R03611.
- H(+) + dioxygen + NADPH + calcidiol <-> calcitriol + H2O + NADP(+) in the intracellular. calcidiol,NADPH:oxygen oxidoreductase (1-hydroxylating) (EC 1.14.13.13), encoded by CYP27B1. KEGG R03610.
- H2O + calcitetrol + NADP(+) <-> H(+) + calcitriol + dioxygen + NADPH in the intracellular. calcitriol,NADPH:oxygen oxidoreductase (24-hydroxylating) (EC 1.14.13.126), encoded by CYP24A1. KEGG R09515.
- H2O + NADP(+) + (24R)-24,25-dihydroxycalciol <-> H(+) + dioxygen + NADPH + calcidiol in the intracellular. calcidiol,NADPH:oxygen oxidoreductase (24-hydroxylating) (EC 1.14.13.126), encoded by CYP24A1. KEGG R09516.
- H(+) + squalene + dioxygen + NADPH <-> (S)-2,3-epoxysqualene + H2O + NADP(+) in the intracellular. squalene,NADPH:oxygen oxidoreductase (2,3-epoxidizing) (EC 1.14.13.132, 1.14.99.7), encoded by SQLE. KEGG R02874.
- (S)-2,3-epoxysqualene <-> lanosterol in the intracellular. (S)-2,3-Epoxysqualene mutase (cyclizing, lanosterol-forming) (EC 5.4.99.7), encoded by LSS. KEGG R03199.
- H(+) + presqualene diphosphate + NADPH <-> diphosphate(3-) + squalene + NADP(+) in the intracellular. presqualene-diphosphate diphosphate-lyase (reducing, squalene-forming) (EC 1.3.1.-, 1.3.1.96, 2.5.1.21), encoded by FDFT1. KEGG R02872.
- 2 Farnesyl diphosphate <-> diphosphate(3-) + presqualene diphosphate in the intracellular. farnesyl-diphosphate:farnesyl-diphosphate farnesyltransferase (EC 2.5.1.-, 2.5.1.103, 2.5.1.21, 2.5.1.96), encoded by FDFT1. KEGG R00702.

Genes: SC5D, EBP, DHCR24, CYP51A1, TM7SF2, LSS, NSDHL, MSMO1, FAXDC2, HSD17B7, LIPA, CEL, SOAT2, SOAT1, CYP2R1, CYP27B1, CYP24A1, FDFT1, SQLE